One subsystem of 1199191.3 (emmamglass/PATHGENN), a genome-scale metabolic model of Legionella pneumophila subsp. pneumophila str. Thunder Bay: 8 reactions and 8 genes.
The model file names no subsystems; reactions are grouped by the subsystem or pathway that their identifiers have in BiGG, VMH, KEGG or MetaCyc, so a group may be only a fragment of its pathway.
The model names genes by KEGG entries, such as dat:HRM2_08670. These are probably homologs, not this organism's own genes.

1. Protein-N(pai)-phosphohistidine:sugar N(pai)-phosphotransferase, EC 2.7.1.69
   D-Mannitol + Protein N-pros-phosphohistidine <=> Protein histidine + 1-O-phosphonato-D-mannitol  (cytosol)
   Genes: dat:HRM2_08670

2. Protein-N(pai)-phosphohistidine:sugar N(pai)-phosphotransferase, EC 2.7.1.69
   D-Fructose + Protein N-pros-phosphohistidine <=> D-fructose-1-phosphate + Protein histidine  (cytosol)
   Genes: vbs:EGM51_02245

3. D-Fructose 1-phosphate D-glyceraldehyde-3-phosphate-lyase, EC 4.1.2.13
   D-fructose-1-phosphate <=> D-Glyceraldehyde + Glycerone-phosphate  (cytosol)
   Genes: lpn:lpg0470

4. Mannose-1-Phosphate Guanylyltransferase, EC 2.7.7.13
   D-Mannose1-phosphate + GTP => PPi + GDP-mannose  (cytosol)
   Genes: hhy:Halhy_3479 or lpn:lpg2887

5. beta-D-Fructan fructohydrolase, EC 3.2.1.80
   Levan + H2O <=> D-Fructose  (cytosol)
   Genes: marf:CJ739_2575

6. D-Mannose 6-phosphate 1,6-phosphomutase, EC 5.4.2.8
   D-Mannose1-phosphate <=> D-mannose-6-phosphate  (cytosol)
   Genes: lpn:lpg2486

7. D-mannose-6-phosphate aldose-ketose-isomerase, EC 5.3.1.8
   D-mannose-6-phosphate <=> 6-O-phosphonato-beta-D-fructofuranose  (cytosol)
   Genes: lpn:lpg2887

8. Diphosphate:Beta-D-Fructose-6-Phosphate 1-Phosphotransferase, EC 2.7.1.90
   6-O-phosphonato-beta-D-fructofuranose + PPi <=> 1,6-di-O-phosphonato-beta-D-fructofuranose + Phosphate + H+  (cytosol)
   Genes: lpn:lpg1913

Genes: dat:HRM2_08670, lpn:lpg1913, lpn:lpg0470, vbs:EGM51_02245, hhy:Halhy_3479, lpn:lpg2887, marf:CJ739_2575, lpn:lpg2486

Subsystem: Fructose and mannose metabolism